One subsystem of Hyphomicrobium-nitrativorans (paromita98/RECONSTRUCTION-OF-GENOME-SCALE-METABOLIC-MODEL), a genome-scale metabolic model of Hyphomicrobium nitrativorans: 11 reactions and 4 genes.

- D-Glucose + ATP -> H+ + ADP + D-glucose-6-phosphate in the cytosol. ATP:D-glucose 6-phosphotransferase (EC 2.7.1.1, 2.7.1.2), no gene assigned.
- D-glucose-6-phosphate <-> D-fructose-6-phosphate in the cytosol. D-glucose-6-phosphate aldose-ketose-isomerase (EC 5.3.1.9), no gene assigned.
- beta-D-Glucose 6-phosphate <-> D-fructose-6-phosphate in the cytosol. beta-D-Glucose 6-phosphate ketol-isomerase (EC 5.3.1.9), no gene assigned.
- D-glucose-6-phosphate <-> beta-D-Glucose 6-phosphate in the cytosol. alpha-D-Glucose 6-phosphate ketol-isomerase (EC 5.3.1.9), no gene assigned.
- ATP + beta-D-Glucose -> H+ + ADP + beta-D-Glucose 6-phosphate in the cytosol. ATP:beta-D-glucose 6-phosphotransferase (EC 2.7.1.1, 2.7.1.2), no gene assigned.
- Acetyl-CoA + D-Glucosamine phosphate -> H+ + CoA + N-Acetyl-D-glucosamine 6-phosphate in the cytosol. Acetyl-CoA:D-glucosamine-6-phosphate N-acetyltransferase (EC 2.3.1.4), encoded by NC_022997_1_1833730_1832249 or NC_022997_1_281737_280244.
- N-Acetyl-D-glucosamine 6-phosphate <-> N-Acetyl-D-glucosamine1-phosphate in the cytosol. N-Acetyl-D-glucosamine 1-phosphate 1,6-phosphomutase (EC 5.4.2.3, 2.7.5.2), no gene assigned.
- UTP + N-Acetyl-D-glucosamine1-phosphate <-> PPi + UDP-N-acetylglucosamine in the cytosol. UTP:N-acetyl-alpha-D-glucosamine-1-phosphate uridylyltransferase (EC 2.7.7.23), encoded by NC_022997_1_2137555_2138625.
- UDP-N-acetylglucosamine <-> UDP-N-acetyl-D-galactosamine in the cytosol. UDP-N-acetyl-D-glucosamine 4-epimerase (EC 5.1.3.2), encoded by NC_022997_1_3033087_3034052.
- ATP + ALPHA-D-GLUCOSE -> H+ + ADP + 6-O-phosphonato-alpha-D-glucopyranose in the cytosol. ATP:alpha-D-glucose 6-phosphotransferase (EC 2.7.1.1, 2.7.1.2), no gene assigned.
- 6-O-phosphonato-alpha-D-glucopyranose <-> 6-O-phosphonato-beta-D-fructofuranose in the cytosol. alpha-D-Glucose 6-phosphate ketol-isomerase (EC 5.3.1.9), no gene assigned.

Genes: NC_022997_1_2137555_2138625, NC_022997_1_3033087_3034052, NC_022997_1_1833730_1832249, NC_022997_1_281737_280244

Subsystem: UDP-N-acetyl-D-galactosamine biosynthesis II